Ubiquinone and other terpenoid-quinone biosynthesis - Azotobacter vinelandii CA6
KEGG pathway avd00130
Organism: Azotobacter vinelandii CA6 (Prokaryotes > Bacteria > other Gammaproteobacteria > Azotobacter)
Derived from the reference map by orthology, which does not show that the pathway is active here.
Class: Metabolism > Metabolism of cofactors and vitamins

Ubiquinone (UQ), also called coenzyme Q, and plastoquinone (PQ) are electron carriers in oxidative phosphorylation and photosynthesis, respectively. The quinoid nucleus of ubiquinone is derived from the shikimate pathway; 4-hydroxybenzoate is directly formed from chorismate in bacteria, while it can be formed from either chorismate or tyrosine in yeast. The following biosynthesis of terpenoid moiety involves reactions of prenylation, decarboxylation, and three hydroxylations alternating with three methylations. The order of these reactions are somewhat different between bacteria and yeast. Phylloquinone (vitamin K1), menaquinone (vitamin K2), and tocopherol (vitamin E) are fat-soluble vitamins. Phylloquinone is a compound present in all photosynthetic plants serving as a cofactor for photosystem I-mediated electron transport. Menaquinone is an obligatory component of the electron-transfer pathway in bacteria.

## Ubiquinone biosynthesis, prokaryotes, chorismate (+ polyprenyl-PP) => ubiquinol (module M00117, complete in this genome)
Step 1: Chorismate <=> 4-Hydroxybenzoate. 4-Hydroxybenzoate + Pyruvate <=> Chorismate (R01302, EC 4.1.3.40). Catalysed by chorismate lyase: ubiC (AvCA6_48500).
Step 2: 4-Hydroxybenzoate + all-trans-Polyprenyl diphosphate => 4-Hydroxy-3-polyprenylbenzoate. all-trans-Polyprenyl diphosphate + 4-Hydroxybenzoate <=> 4-Hydroxy-3-polyprenylbenzoate + Diphosphate (R05000, EC 2.5.1.39). Catalysed by 4-hydroxybenzoate polyprenyltransferase: ubiA (AvCA6_48510).
Step 3: 4-Hydroxy-3-polyprenylbenzoate => 2-Polyprenylphenol. 2-Polyprenylphenol + CO2 <=> 4-Hydroxy-3-polyprenylbenzoate (R04985, EC 4.1.1.98). Catalysed by 4-hydroxy-3-polyprenylbenzoate decarboxylase: ubiD (AvCA6_47400); flavin prenyltransferase: ubiX (AvCA6_08040).
Step 4: 2-Polyprenylphenol => 2-Polyprenyl-6-hydroxyphenol. 2-Polyprenylphenol + NADPH + H+ + Oxygen <=> 2-Polyprenyl-6-hydroxyphenol + NADP+ + H2O (R08768, EC 1.14.13.240). Catalysed by 2-polyprenylphenol 6-hydroxylase: ubiF (AvCA6_47310).
Step 5: 2-Polyprenyl-6-hydroxyphenol => 2-Polyprenyl-6-methoxyphenol. 2-Polyprenyl-6-hydroxyphenol + S-Adenosyl-L-methionine <=> 2-Polyprenyl-6-methoxyphenol + S-Adenosyl-L-homocysteine (R08769, EC 2.1.1.222). Catalysed by 2-polyprenyl-6-hydroxyphenyl methylase / 3-demethylubiquinone-9 3-methyltransferase: ubiG (AvCA6_15760).
Step 6: 2-Polyprenyl-6-methoxyphenol => 2-Methoxy-6-all-trans-polyprenyl-1,4-benzoquinol. 2-Polyprenyl-6-methoxyphenol + Oxygen <=> 2-Methoxy-6-all-trans-polyprenyl-1,4-benzoquinol + H2O (R12658, EC 1.14.13.-). Catalysed by 2-octaprenyl-6-methoxyphenol hydroxylase: ubiH (AvCA6_47320).
Step 7: 2-Methoxy-6-all-trans-polyprenyl-1,4-benzoquinol => 5-Methoxy-2-methyl-3-(all-trans-polyprenyl)benzene-1,4-diol. S-Adenosyl-L-methionine + 2-Methoxy-6-all-trans-polyprenyl-1,4-benzoquinol <=> S-Adenosyl-L-homocysteine + 5-Methoxy-2-methyl-3-(all-trans-polyprenyl)benzene-1,4-diol (R09737, EC 2.1.1.201). Catalysed by demethylmenaquinone methyltransferase / 2-methoxy-6-polyprenyl-1,4-benzoquinol methylase: ubiE (AvCA6_45410).
Step 8: 5-Methoxy-2-methyl-3-(all-trans-polyprenyl)benzene-1,4-diol => 3-Demethylubiquinol. 5-Methoxy-2-methyl-3-(all-trans-polyprenyl)benzene-1,4-diol + Reduced acceptor + Oxygen <=> 3-Demethylubiquinol + Acceptor + H2O (R12067, EC 1.14.99.60). Catalysed by 3-demethoxyubiquinol 3-hydroxylase: coq7 (AvCA6_46070).
Step 9: 3-Demethylubiquinol => Ubiquinol. S-Adenosyl-L-methionine + 3-Demethylubiquinol <=> S-Adenosyl-L-homocysteine + Ubiquinol (R12657, EC 2.1.1.64). Catalysed by 2-polyprenyl-6-hydroxyphenyl methylase / 3-demethylubiquinone-9 3-methyltransferase: ubiG.

## Further reactions
* Chorismate <=> Isochorismate (R01717, EC 5.4.4.2). Catalysed by isochorismate synthase: csbC (AvCA6_21220).
* Demethylmenaquinol => Menaquinol. Demethylmenaquinol + S-Adenosyl-L-methionine <=> Menaquinol + S-Adenosyl-L-homocysteine (R09736, EC 2.1.1.163). Catalysed by demethylmenaquinone methyltransferase / 2-methoxy-6-polyprenyl-1,4-benzoquinol methylase: ubiE.
* Phylloquinone => Phylloquinol. Phylloquinone + NADH + H+ <=> Phylloquinol + NAD+ (R03816, EC 1.6.5.2). Catalysed by NAD(P)H dehydrogenase (quinone): AvCA6_20800, AvCA6_35820; NAD(P)H dehydrogenase (quinone): AvCA6_00380, AvCA6_36830.
* Links 2-Polyprenyl-3-methyl-6-methoxy-1,4-benzoquinone and 2-Polyprenyl-3-methyl-5-hydroxy-6-methoxy-1,4-benzoquinone. 2-Polyprenyl-3-methyl-6-methoxy-1,4-benzoquinone + Reduced acceptor + Oxygen <=> 2-Polyprenyl-3-methyl-5-hydroxy-6-methoxy-1,4-benzoquinone + Acceptor + H2O (R08775, EC 1.14.13.-). Catalysed by 3-demethoxyubiquinol 3-hydroxylase: coq7.
* Menaquinone => Menaquinol. Menaquinone + H+ + NADH <=> Menaquinol + NAD+ (R02964, EC 1.6.5.2). Catalysed by NAD(P)H dehydrogenase (quinone): AvCA6_20800, AvCA6_35820; NAD(P)H dehydrogenase (quinone): AvCA6_00380, AvCA6_36830.
* 3-(4-Hydroxyphenyl)pyruvate => Homogentisate. 3-(4-Hydroxyphenyl)pyruvate + Oxygen <=> Homogentisate + CO2 (R02521, EC 1.13.11.27). Catalysed by 4-hydroxyphenylpyruvate dioxygenase: hppD (AvCA6_34750), hppD3 (AvCA6_50170).
* 4-Hydroxybenzoyl-CoA => 4-Hydroxybenzoate. 4-Hydroxybenzoyl-CoA + H2O <=> 4-Hydroxybenzoate + CoA (R01301, EC 3.1.2.23). Catalysed by 4-hydroxybenzoyl-CoA thioesterase: AvCA6_14220, ybgC (AvCA6_36680).
* 2-Polyprenyl-6-methoxyphenol + Oxygen <=> 2-Polyprenyl-6-methoxy-1,4-benzoquinone + H2O (R08773, EC 1.14.13.-). Catalysed by 2-octaprenyl-6-methoxyphenol hydroxylase: ubiH.
* 2-Polyprenyl-6-methoxy-1,4-benzoquinone + S-Adenosyl-L-methionine <=> 2-Polyprenyl-3-methyl-6-methoxy-1,4-benzoquinone + S-Adenosyl-L-homocysteine (R08774). Catalysed by demethylmenaquinone methyltransferase / 2-methoxy-6-polyprenyl-1,4-benzoquinol methylase: ubiE.

## Compounds on the reference map, across all species
L-Tyrosine; 4-Hydroxybenzoate; p-Coumaroyl-CoA; Chorismate; Geranyl diphosphate; Geranylgeranyl diphosphate; Ubiquinol; Ubiquinone; trans-Cinnamate; Homogentisate; 4-Coumarate; Menaquinone; Isochorismate; 3-(4-Hydroxyphenyl)pyruvate; Phylloquinone; alpha-Tocopherol; gamma-Tocopherol; 2-Succinylbenzoate; 4-Hydroxybenzoyl-CoA; 2-Succinylbenzoyl-CoA; Phylloquinol; 1,4-Dihydroxy-2-naphthoate; (R)-3-(4-Hydroxyphenyl)lactate; 4-(beta-D-Glucosyloxy)benzoate; all-trans-Nonaprenyl diphosphate; Phytyl diphosphate; 2-Polyprenylphenol; (1R,6R)-6-Hydroxy-2-succinylcyclohexa-2,4-diene-1-carboxylate; Menaquinol; all-trans-Polyprenyl diphosphate; 4-Hydroxy-3-polyprenylbenzoate; Vitamin K1 epoxide; Spirodilactone; Geranylhydroquinone; 2-Phytyl-1,4-naphthoquinone; delta-Tocopherol; beta-Tocopherol; alpha-Tocotrienol; beta-Tocotrienol; gamma-Tocotrienol; delta-Tocotrienol; 1,4-Dihydroxy-2-naphthoyl-CoA; 2-Methyl-6-phytylquinol; 2,3-Dimethyl-5-phytylquinol; 2-Succinyl-5-enolpyruvyl-6-hydroxy-3-cyclohexene-1-carboxylate; Plastoquinol-9; Futalosine; Dehypoxanthine futalosine; Cyclic dehypoxanthine futalosine; 1,4-Dihydroxy-6-naphthoate; Shikonin; 2-Polyprenyl-6-hydroxyphenol; 2-Polyprenyl-6-methoxyphenol; 3,4-Dihydroxy-5-polyprenylbenzoate; 3-Methoxy-4-hydroxy-5-polyprenylbenzoate; 2-Polyprenyl-3-methyl-6-methoxy-1,4-benzoquinone; 2-Polyprenyl-3-methyl-5-hydroxy-6-methoxy-1,4-benzoquinone; 2-Methyl-6-solanyl-1,4-benzoquinol; Geranyl-hydroxybenzoate; 3''-Hydroxy-geranylhydroquinone; Deoxyshikonin; Dihydroechinofuran; Dihydroshikonofuran; Demethylmenaquinol; 2-Methoxy-6-all-trans-polyprenyl-1,4-benzoquinol; 5-Methoxy-2-methyl-3-(all-trans-polyprenyl)benzene-1,4-diol; 2,3-Epoxymenaquinone; 6-Geranylgeranyl-2-methylbenzene-1,4-diol; 6-Geranylgeranyl-2,3-dimethylbenzene-1,4-diol; 3-[(1-Carboxyvinyl)oxy]benzoate; 6-Amino-6-deoxyfutalosine; Demethylphylloquinol; 3-Demethylubiquinol; 2-Carboxy-1,4-naphthoquinone

## Modules complete in this genome
* Ubiquinone biosynthesis, prokaryotes, chorismate (+ polyprenyl-PP) => ubiquinol (M00117)

## Related pathways
* Oxidative phosphorylation; Phenylalanine, tyrosine and tryptophan biosynthesis; Terpenoid backbone biosynthesis
